Achromobacter xylosoxidans GCA_016403305.1 (cristalzucsd/Achromobacter_xylosoxidans): Transport
Organism: Achromobacter xylosoxidans
40 reactions and 3 genes.
The model file names no subsystems; reactions are grouped by the subsystem or pathway that their identifiers have in BiGG, VMH, KEGG or MetaCyc, so a group may be only a fragment of its pathway.

reaction | equation | compartment | EC | gene rule | PMID
DsbA protein reoxidation reaction (aerobic) | Periplasmic protein disulfide isomerase I (reduced) [periplasm] + Ubiquinone-8 [cytoplasm] → Ubiquinol-8 [cytoplasm] + Periplasmic protein disulfide isomerase I (oxidized) [periplasm] | several | - | G_QQE58080__46__1 and G_QQE55574__46__1 | -
gg4abut transport via diffusion | Gamma-glutamyl-gamma aminobutyric acid [extracellular] ⇌ Gamma-glutamyl-gamma aminobutyric acid [periplasm] | several | - | - | -
gg4abut transport via diffusion | Gamma-glutamyl-gamma aminobutyric acid [periplasm] ⇌ Gamma-glutamyl-gamma aminobutyric acid [cytoplasm] | several | - | - | -
acglu transport via diffusion | N-Acetyl-L-glutamate [extracellular] ⇌ N-Acetyl-L-glutamate [periplasm] | several | - | - | -
acglu transport via diffusion | N-Acetyl-L-glutamate [periplasm] ⇌ N-Acetyl-L-glutamate [cytoplasm] | several | - | - | -
glu__D transport via diffusion | D-Glutamate [extracellular] ⇌ D-Glutamate [periplasm] | several | - | - | -
glu__D transport via diffusion | D-Glutamate [periplasm] ⇌ D-Glutamate [cytoplasm] | several | - | - | -
Hydroxylamine transport via diffusion | Hydroxylamine [extracellular] → Hydroxylamine [periplasm] | several | - | - | -
Hydroxylamine transport via diffusion | Hydroxylamine [periplasm] → Hydroxylamine [cytoplasm] | several | - | - | -
Dipeptide transport via ABC system gly asp | ATP [cytoplasm] + H2O [cytoplasm] + Gly asp L [extracellular] → H+ [cytoplasm] + ADP [cytoplasm] + Phosphate [cytoplasm] + Gly asp L [periplasm] | several | - | - | -
Dipeptide transport via diffusion | Gly asp L [periplasm] → Gly asp L [cytoplasm] | several | - | - | -
Dipeptide transport via ABC system gly glu | ATP [cytoplasm] + H2O [cytoplasm] + Gly glu L [extracellular] → H+ [cytoplasm] + ADP [cytoplasm] + Phosphate [cytoplasm] + Gly glu L [periplasm] | several | - | - | -
Dipeptide transport via diffusion | Gly glu L [periplasm] → Gly glu L [cytoplasm] | several | - | - | -
Dipeptide transport via ABC system ala gly | ATP [cytoplasm] + H2O [cytoplasm] + L alanylglycine [extracellular] → H+ [cytoplasm] + ADP [cytoplasm] + Phosphate [cytoplasm] + L alanylglycine [periplasm] | several | - | - | -
L_alagly transport via diffusion | L alanylglycine [periplasm] → L alanylglycine [cytoplasm] | several | - | - | -
Dipeptide transport via ABC system gly pro L | ATP [cytoplasm] + H2O [cytoplasm] + Gly pro L [extracellular] → H+ [cytoplasm] + ADP [cytoplasm] + Phosphate [cytoplasm] + Gly pro L [periplasm] | several | - | - | -
gly_pro__L transport via diffusion | Gly pro L [periplasm] → Gly pro L [cytoplasm] | several | - | - | -
Dipeptide transport via ABC system ala asp | ATP [cytoplasm] + H2O [cytoplasm] + Ala L asp L [extracellular] → H+ [cytoplasm] + ADP [cytoplasm] + Phosphate [cytoplasm] + Ala L asp L [periplasm] | several | - | - | -
ala_L_asp__L transport via diffusion | Ala L asp L [periplasm] → Ala L asp L [cytoplasm] | several | - | - | -
Dipeptide transport via ABC system ala gln | ATP [cytoplasm] + H2O [cytoplasm] + Ala Gln [extracellular] → H+ [cytoplasm] + ADP [cytoplasm] + Phosphate [cytoplasm] + Ala Gln [periplasm] | several | - | - | -
ala_L_gln__L transport via diffusion | Ala Gln [periplasm] → Ala Gln [cytoplasm] | several | - | - | -
Dipeptide transport via ABC system ala glu | ATP [cytoplasm] + H2O [cytoplasm] + Ala L glu L [extracellular] → H+ [cytoplasm] + ADP [cytoplasm] + Phosphate [cytoplasm] + Ala L glu L [periplasm] | several | - | - | -
ala_L_glu__L transport via diffusion | Ala L glu L [periplasm] → Ala L glu L [cytoplasm] | several | - | - | -
Dipeptide transport via ABC system ala his | ATP [cytoplasm] + H2O [cytoplasm] + Ala His [extracellular] → H+ [cytoplasm] + ADP [cytoplasm] + Phosphate [cytoplasm] + Ala His [periplasm] | several | - | - | -
ala_L_his__L transport via diffusion | Ala His [periplasm] → Ala His [cytoplasm] | several | - | - | -
Dipeptide transport via ABC system ala leu | ATP [cytoplasm] + H2O [cytoplasm] + Ala Leu [extracellular] → H+ [cytoplasm] + ADP [cytoplasm] + Phosphate [cytoplasm] + Ala Leu [periplasm] | several | - | - | -
ala_L_leu__L transport via diffusion | Ala Leu [periplasm] → Ala Leu [cytoplasm] | several | - | - | -
Dipeptide transport via ABC system ala thr | ATP [cytoplasm] + H2O [cytoplasm] + Ala L Thr L [extracellular] → H+ [cytoplasm] + ADP [cytoplasm] + Phosphate [cytoplasm] + Ala L Thr L [periplasm] | several | - | - | -
ala_L_Thr__L transport via diffusion | Ala L Thr L [periplasm] → Ala L Thr L [cytoplasm] | several | - | - | -
Dipeptide transport via ABC system gly asn | ATP [cytoplasm] + H2O [cytoplasm] + Gly asn L [extracellular] → H+ [cytoplasm] + ADP [cytoplasm] + Phosphate [cytoplasm] + Gly asn L [periplasm] | several | - | - | -
gly_asn__L transport via diffusion | Gly asn L [periplasm] → Gly asn L [cytoplasm] | several | - | - | -
Dipeptide transport via ABC system gly gln | ATP [cytoplasm] + H2O [cytoplasm] + Gly Gln [extracellular] → H+ [cytoplasm] + ADP [cytoplasm] + Phosphate [cytoplasm] + Gly Gln [periplasm] | several | - | - | -
gly_gln__L transport via diffusion | Gly Gln [periplasm] → Gly Gln [cytoplasm] | several | - | - | -
Dipeptide transport via ABC system gly met | ATP [cytoplasm] + H2O [cytoplasm] + Gly Met [extracellular] → H+ [cytoplasm] + ADP [cytoplasm] + Phosphate [cytoplasm] + Gly Met [periplasm] | several | - | - | -
gly_met__L transport via diffusion | Gly Met [periplasm] → Gly Met [cytoplasm] | several | - | - | -
Dipeptide transport via ABC system met ala | ATP [cytoplasm] + H2O [cytoplasm] + Met L ala L [extracellular] → H+ [cytoplasm] + ADP [cytoplasm] + Phosphate [cytoplasm] + Met L ala L [periplasm] | several | - | - | -
met_L_ala__L transport via diffusion | Met L ala L [periplasm] → Met L ala L [cytoplasm] | several | - | - | -
Ammonia monooxygenase | 2 H+ [cytoplasm] + Ammonium [periplasm] + Ubiquinol-8 [cytoplasm] + O2 [periplasm] → H2O [periplasm] + 3 H+ [periplasm] + Ubiquinone-8 [cytoplasm] + Hydroxylamine [periplasm] | several | - | G_QQE55426__46__1 | -
Cytochrome bc1 complex III | 2 H+ [cytoplasm] + Ubiquinol-8 [cytoplasm] + 2 oxidized cytochrome c [periplasm] → 4 H+ [periplasm] + Ubiquinone-8 [cytoplasm] + 2 reduced cytochrome c [periplasm] | several | - | - | -
Cytochrome c oxidase terminal oxidase | 4 H+ [cytoplasm] + 0.5 O2 [cytoplasm] + 2 reduced cytochrome c [periplasm] → 2 H+ [periplasm] + H2O [cytoplasm] + 2 oxidized cytochrome c [periplasm] | several | - | - | -

Genes: G_QQE58080__46__1, G_QQE55574__46__1, G_QQE55426__46__1